AGORA2 Streptococcus pneumoniae GA47562: Glutamate metabolism
Organism: Streptococcus pneumoniae GA47562
6 reactions and 5 genes.

- D-Glutamate <=> L-glutamate in the cytosol. glutamate racemase (EC 5.1.1.3), encoded by 760841.3.1767.peg.
- 2-Oxoglutarate + L-alanine <=> L-glutamate + Pyruvate in the cytosol. L-Alanine Transaminase (EC 2.6.1.2), encoded by 760841.3.1879.peg.
- ATP + L-glutamate + Ammonium => ADP + L-glutamine + proton + hydrogenphosphate in the cytosol. Glutamine Synthetase (EC 6.3.1.2), encoded by 760841.3.451_18.peg.
- 2 L-glutamate + Nicotinamide adenine dinucleotide phosphate <=> 2-Oxoglutarate + L-glutamine + proton + Nicotinamide adenine dinucleotide phosphate - reduced in the cytosol. L-Glutamate:NADP+ oxidoreductase (transaminating) (EC 1.4.1.13), encoded by unknown gene and CN18_RS09985.
- L-glutamate + Water + Nicotinamide adenine dinucleotide phosphate <=> 2-Oxoglutarate + proton + Nicotinamide adenine dinucleotide phosphate - reduced + Ammonium in the cytosol. glutamate dehydrogenase (NADP) (EC 1.4.1.4), encoded by 760841.3.738_8.peg.
- 1-Pyrroline-5-carboxylate + 2 Water + Nicotinamide adenine dinucleotide => L-glutamate + proton + Nicotinamide adenine dinucleotide - reduced in the cytosol. 1-pyrroline-5-carboxylate dehydrogenase (EC 1.5.1.12), no gene assigned.